Carbapenem biosynthesis - Nostoc sp. UHCC 0702
KEGG pathway nosu00332
Organism: Nostoc sp. UHCC 0702 (Prokaryotes > Bacteria > Cyanobacteriota > Nostoc)
Genes are placed on KEGG's reference pathway by orthology. The organism may not use every step.
Only part of this genome's gene assignments is listed here.
Class: Metabolism > Biosynthesis of other secondary metabolites

[Reactions]
* L-Glutamate => L-Glutamyl 5-phosphate. ATP + L-Glutamate <=> ADP + L-Glutamyl 5-phosphate (R00239, EC 2.7.2.11). Catalysed by glutamate 5-kinase: proB (JYQ62_05520).
